Organism: Aromatoleum aromaticum
Category: Metabolite Pathway / Metabolic
Propagated by homology from SMP0631290

Summary
Phospholipids are membrane components in E. coli. The major phospholipids of E. coli are phosphatidylethanolamine, phosphatidylglycerol, and cardiolipin. All phospholipids contain sn-glycerol-3-phosphate esterified with fatty acids at the sn-1 and sn-2 positions. The reaction starts from a glycerone phosphate (dihydroxyacetone phosphate) produced in glycolysis. The glycerone phosphate is transformed into an sn-glycerol 3-phosphate (glycerol 3 phosphate) by NADPH-driven glycerol-3-phosphate dehydrogenase. sn-Glycerol 3-phosphate is transformed to a 1-acyl-sn-glycerol 3-phosphate (lysophosphatidic acid). This can be achieved by an sn-glycerol-3-phosphate acyltransferase that interacts either with a long-chain acyl-CoA or with an acyl-[acp]. The 1-acyl-sn-glycerol 3-phosphate is transformed into a 1,2-diacyl-sn-glycerol 3-phosphate (phosphatidic acid) through a 1-acylglycerol-3-phosphate O-acyltransferase. This compound is then converted into a CPD-diacylglycerol through a CTP phosphatidate cytididyltransferase. CPD-diacylglycerol can be transformed either into an L-1-phosphatidylserine or an L-1-phosphatidylglycerol-phosphate through a phosphatidylserine synthase or a phosphatidylglycerophosphate synthase, respectively. The L-1-phosphatidylserine transforms into L-1-phosphatidylethanolamine through a phosphatidylserine decarboxylase. On the other hand, L-1-phosphatidylglycerol-phosphate gets transformed into an L-1-phosphatidyl-glycerol through a phosphatidylglycerophosphatase. These 2 products combine to produce a cardiolipin and an ethanolamine. The L-1 phosphatidyl-glycerol can also interact with cardiolipin synthase resulting in a glycerol and a cardiolipin.

Pathway: Cardiolipin Biosynthesis CL(10:0(3-OH)/10:0(3-OH)/10:0(3-OH)/10:0(3-OH)) (SMP0676387)